Transport in Bartonella ancashensis
Subsystem of 1318743.3 (emmamglass/ProbioticsAndWomensHealth), a genome-scale metabolic model of Bartonella ancashensis. It holds 44 reactions.
The model file names no subsystems; reactions are grouped by the subsystem or pathway that their identifiers have in BiGG, VMH, KEGG or MetaCyc, so a group may be only a fragment of its pathway.

- N2 [extracellular] ⇌ N2 [cytosol]. Nitrogen exchange, diffusion, no gene assigned.
- Oxaloacetate [extracellular] + H+ [extracellular] + 2 Na+ [extracellular] ⇌ 2 Na+ [cytosol] + CO2 [cytosol] + Pyruvate [cytosol]. Oxaloacetate Decarboxylase (na pump), no gene assigned.
- Thiamin [extracellular] + H2O [extracellular] + ATP [cytosol] → ADP [cytosol] + Phosphate [cytosol] + H+ [cytosol] + Thiamin [cytosol]. Thiamine Transport Via Abc System (EC 7.6.2.p), no gene assigned.
- BIOT [extracellular] + H2O [extracellular] + ATP [cytosol] → ADP [cytosol] + Phosphate [cytosol] + H+ [cytosol] + BIOT [cytosol]. Biotin ABC transporter, no gene assigned.
- Oxalate [extracellular] + 2 H+ [extracellular] ⇌ Oxalate [cytosol] + 2 H+ [cytosol]. Oxalate transport via proton symport, no gene assigned.
- H2O [extracellular] + ATP [cytosol] + L-Tyrosine [extracellular] → ADP [cytosol] + Phosphate [cytosol] + H+ [cytosol] + L-Tyrosine [cytosol]. ATP phosphohydrolase (polar-amino-acid-importing) (EC 3.6.3.21), no gene assigned.
- 2 NADPH [cytosol] + O2 [cytosol] + 14 H+ [cytosol] → 2 H2O [extracellular] + 2 NADP [cytosol] + 12 H+ [extracellular]. Light_rxn_1, no gene assigned.
- Mn2+ [extracellular] + H2O [extracellular] + ATP [cytosol] ⇌ Mn2+ [cytosol] + ADP [cytosol] + Phosphate [cytosol] + H+ [cytosol]. Abc-Type Manganese Permease Complex (EC 3.6.3.35, 3.A.1.15.-, 7.2.2.c), no gene assigned.
- L-Asparagine [extracellular] + H2O [extracellular] + ATP [cytosol] → ADP [cytosol] + Phosphate [cytosol] + H+ [cytosol] + L-Asparagine [cytosol]. L-asparagine transport via ABC system (periplasm) (EC 3.6.3.21), no gene assigned.
- Mg [extracellular] + H2O [extracellular] + ATP [cytosol] → ADP [cytosol] + Phosphate [cytosol] + H+ [cytosol] + Mg [cytosol]. Mg2+-Importing Atpase (EC 3.6.3.2, 7.2.2.m), no gene assigned.
- Tetrathionate [extracellular] + methymenaquinol 7 [extracellular] ⇌ methylmenaquinone 7 [cytosol] + 2 H2S2O3 [cytosol]. Tetrathionate Reductase, no gene assigned.
- H+ [extracellular] + Nitrite [extracellular] + 3 methymenaquinol 7 [extracellular] ⇌ 2 H2O [cytosol] + NH3 [cytosol] + 3 methylmenaquinone 7 [cytosol]. Nitrite Reductase (EC 1.7.2.2), no gene assigned.
- Co2+ [extracellular] + H2O [extracellular] + ATP [cytosol] ⇌ ADP [cytosol] + Phosphate [cytosol] + H+ [cytosol] + Co2+ [cytosol]. Rxnbwi-115367.Ce, no gene assigned.
- Riboflavin [extracellular] ⇌ Riboflavin [cytosol]. Riboflavin reversible mitochondrial transport, no gene assigned.
- 2 L-Methionine [extracellular] + 2 H+ [extracellular] ⇌ 2 L-Methionine [cytosol] + 2 H+ [cytosol]. Cotransport of L-methionine and H+, no gene assigned.
- L-Threonine [extracellular] + H2O [extracellular] + ATP [cytosol] → ADP [cytosol] + Phosphate [cytosol] + H+ [cytosol] + L-Threonine [cytosol]. Atp Phosphohydrolase (Polar-Amino-Acid-Importing) (EC 3.6.3.21), no gene assigned.
- 2 L-Histidine [extracellular] + 2 H+ [extracellular] ⇌ 2 H+ [cytosol] + 2 L-Histidine [cytosol]. Cotransport of L-histidine and H+, no gene assigned.
- Citrate [extracellular] + Oxaloacetate [extracellular] + H+ [extracellular] ⇌ Oxaloacetate [cytosol] + H+ [cytosol] + Citrate [cytosol]. JM_Cre_733, no gene assigned.
- Deoxyguanosine [extracellular] ⇌ Deoxyguanosine [cytosol]. deoxyguanosine transport via diffusion (extracellular to periplasm), no gene assigned.
- Folate [extracellular] ⇌ Folate [cytosol]. Folate Transport (Plasma Membrane), no gene assigned.
- 2 L-Alanine [extracellular] + 2 H+ [extracellular] ⇌ 2 L-Alanine [cytosol] + 2 H+ [cytosol]. Cotransport of L-alanine and H+, no gene assigned.
- Ca2+ [extracellular] + H2O [extracellular] + ATP [cytosol] ⇌ ADP [cytosol] + Phosphate [cytosol] + Ca2+ [cytosol] + H+ [cytosol]. calcium efflux  via ABC system (EC 3.6.3.-, 3.6.3.8, 7.2.2.h), no gene assigned.
- H2O [extracellular] + Phosphate [extracellular] + ATP [cytosol] → ADP [cytosol] + 2 Phosphate [cytosol] + H+ [cytosol]. Phosphate-Transporting Atpase (EC 3.6.3.27, 3.A.1.7.-, 7.3.2.1), no gene assigned.
- D-Fructose [extracellular] + Phosphoenolpyruvate [cytosol] → Pyruvate [cytosol] + D-fructose-6-phosphate [cytosol]. Fructose transport via PEP:Pyr PTS (f6p generating) (periplasm), no gene assigned.
- Pyridoxol [extracellular] ⇌ Pyridoxol [cytosol]. Vitamin B6 Transport (Plasma Membrane), no gene assigned.
- 2 Cl- [extracellular] + H+ [extracellular] ⇌ H+ [cytosol] + 2 Cl- [cytosol]. Chloride/Proton Antiport, no gene assigned.
- L-Tryptophan [extracellular] + H2O [extracellular] + ATP [cytosol] → ADP [cytosol] + Phosphate [cytosol] + L-Tryptophan [cytosol] + H+ [cytosol]. Nonpolar-Amino-Acid-Transporting Atpase (EC 3.6.3.22), no gene assigned.
- 3 ADP [cytosol] + 3 Phosphate [extracellular] + 14 H+ [extracellular] ⇌ 3 H2O [cytosol] + 3 ATP [cytosol] + 11 H+ [cytosol]. Light_rxn_2, no gene assigned.
- 2 L-Phenylalanine [extracellular] + 2 H+ [extracellular] ⇌ 2 L-Phenylalanine [cytosol] + 2 H+ [cytosol]. Cotransport of L-phenylalanine and H+, no gene assigned.
- L-Proline [extracellular] + H2O [extracellular] + ATP [cytosol] → ADP [cytosol] + Phosphate [cytosol] + H+ [cytosol] + L-Proline [cytosol]. Nonpolar-Amino-Acid-Transporting Atpase (EC 3.6.3.22), no gene assigned.
- 2 H+ [extracellular] + 2 L-Cysteine [extracellular] ⇌ 2 H+ [cytosol] + 2 L-Cysteine [cytosol]. Cotransport of L-cysteine and H+, no gene assigned.
- Deoxyadenosine [extracellular] ⇌ Deoxyadenosine [cytosol]. Trans-Rxnavi-26458.Ce.Brachyexp.Deoxyadenosine_Deoxyadenosine, no gene assigned.
- L-Valine [extracellular] + H2O [extracellular] + ATP [cytosol] → ADP [cytosol] + Phosphate [cytosol] + H+ [cytosol] + L-Valine [cytosol]. Nonpolar-Amino-Acid-Transporting Atpase (EC 3.6.3.22), no gene assigned.
- Citrulline [extracellular] ⇌ Citrulline [cytosol]. TRANS-RXN-227.cm, no gene assigned.
- PAN [extracellular] + Na+ [extracellular] ⇌ PAN [cytosol] + Na+ [cytosol]. Pantothenate sodium symporter (periplasm), no gene assigned.
- Nicotinamide [extracellular] ⇌ Nicotinamide [cytosol]. Nicotinamide Transport, no gene assigned.
- 2 H+ [extracellular] + 2 L-Leucine [extracellular] ⇌ 2 H+ [cytosol] + 2 L-Leucine [cytosol]. Cotransport of L-leucine and H+, no gene assigned.
- L-Arginine [extracellular] + L-Glutamine [extracellular] ⇌ L-Arginine [cytosol] + L-Glutamine [cytosol]. sodium independent glutamine/arginine exchange, no gene assigned.
- D-Glucose [extracellular] + Phosphoenolpyruvate [cytosol] → Pyruvate [cytosol] + D-glucose-6-phosphate [cytosol]. D-Glucose Transport Via Pep:Pyr Pts, no gene assigned.
- 2 L-Serine [extracellular] + 2 H+ [extracellular] ⇌ 2 L-Serine [cytosol] + 2 H+ [cytosol]. Cotransport of L-serine and H+, no gene assigned.
- L-Isoleucine [extracellular] + H2O [extracellular] + ATP [cytosol] → ADP [cytosol] + Phosphate [cytosol] + H+ [cytosol] + L-Isoleucine [cytosol]. Nonpolar-Amino-Acid-Transporting Atpase (EC 3.6.3.22), no gene assigned.
- L-Glutamate [extracellular] + L-Aspartate [extracellular] ⇌ L-Glutamate [cytosol] + L-Aspartate [cytosol]. aspartate-glutamate peroxisomal shuttle, no gene assigned.
- L-Lysine [extracellular] ⇌ L-Lysine [cytosol]. L-lysine transport via diffusion (extracellular to periplasm), no gene assigned.
- 2 Glycine [extracellular] + 2 H+ [extracellular] ⇌ 2 Glycine [cytosol] + 2 H+ [cytosol]. Cotransport of L-glycine and H+, no gene assigned.